One subsystem of Pseudoalteromonas haloplanktis TAC125 (ModelSEED/ProjectNotebooks), a genome-scale metabolic model of Pseudoalteromonas translucida TAC125: 3 reactions and 4 genes.
The model file names no subsystems; reactions are grouped by the subsystem or pathway that their identifiers have in BiGG, VMH, KEGG or MetaCyc, so a group may be only a fragment of its pathway.

reaction | equation | compartment | EC | gene rule | PMID
6-Carboxyhexanoyl-CoA:L-alanine C-carboxyhexanoyltransferase | L-Alanine + H+ + Pimeloyl-CoA → CO2 + 8-Amino-7-oxononanoate + CoA | cytosol | 2.3.1.47 | peg_2362 or peg_1094 | -
S-Adenosyl-L-methionine:8-amino-7-oxononanoate aminotransferase | S-Adenosyl-L-methionine + 8-Amino-7-oxononanoate ⇌ S-Adenosyl-4-methylthio-2-oxobutanoate + 7-8-Diaminononanoate | cytosol | 2.6.1.62 | peg_1096 | -
7,8-Diaminononanoate:carbon-dioxide cyclo-ligase | ATP + CO2 + 7-8-Diaminononanoate → Dethiobiotin + ADP + 3 H+ + Phosphate | cytosol | 6.3.3.3 | peg_1092 | -

Genes: peg_1096, peg_2362, peg_1094, peg_1092

Subsystem: Biotin metabolism